Atrazine degradation in Lactobacillus delbrueckii subsp. bulgaricus
Subsystem of Lactobacillus delbrueckii subsp. bulgaricus ATCC BAA-365 (Tjmoutinho/Lactobacillus), a genome-scale metabolic model of Lactobacillus delbrueckii subsp. bulgaricus. It holds 4 reactions and 3 genes.
The model file names no subsystems; reactions are grouped by the subsystem or pathway that their identifiers have in BiGG, VMH, KEGG or MetaCyc, so a group may be only a fragment of its pathway.

1. rxn04779 (rxn04779_c), EC 3.5.4.-
   H2O + H+ + Cyromazine ⇌ NH3 + N-Cyclopropylammeline  (cytosol)
   Genes: 321956_._7_._peg_._294

2. rxn04780 (rxn04780_c), EC 3.5.4.-
   H2O + H+ + N-Cyclopropylammeline ⇌ NH3 + N-Cyclopropylammelide  (cytosol)
   Genes: 321956_._7_._peg_._294

3. rxn04781 (rxn04781_c), EC 3.5.4.-
   H2O + H+ + N-Cyclopropylammelide ⇌ Cyanuric acid + Cyclopropylamine  (cytosol)
   Genes: 321956_._7_._peg_._294

4. biuret amidohydrolase (rxn03849_c), EC 3.5.1.84
   H2O + Biuret ⇌ NH3 + Allophanate  (cytosol)
   Genes: 321956_._7_._peg_._696 or 321956_._7_._peg_._85

Genes: 321956_._7_._peg_._294, 321956_._7_._peg_._696, 321956_._7_._peg_._85